One subsystem of AGORA2 Streptococcus pneumoniae MNZ14, a genome-scale metabolic model of Streptococcus pneumoniae MNZ14, version 2.01: 11 reactions and 9 genes.

1. aspartate kinase, irreversible
   L-aspartate + ATP → 4-Phospho-L-aspartate + ADP  (cytosol)
   Genes: 1315308.3.1462.peg

2. aspartate-semialdehyde dehydrogenase, EC 1.2.1.11
   L-Aspartate 4-semialdehyde + NADP+ + phosphate ⇌ 4-Phospho-L-aspartate + H+ + NADPH  (cytosol)
   Genes: 1315308.3.1497_2.peg

3. homoserine dehydrogenase (NADH), EC 1.1.1.3
   L-homoserine + NAD+ ⇌ L-Aspartate 4-semialdehyde + H+ + NADH  (cytosol)
   Genes: 1315308.3.1703.peg

4. homoserine dehydrogenase (NADPH), EC 1.1.1.3
   L-homoserine + NADP+ ⇌ L-Aspartate 4-semialdehyde + H+ + NADPH  (cytosol)
   Genes: 1315308.3.1703.peg

5. homoserine kinase, EC 2.7.1.39
   ATP + L-homoserine → ADP + H+ + O-phosphonato-L-homoserine(2-)  (cytosol)
   Genes: 1315308.3.1704_6.peg

6. Threonine Synthase, EC 4.2.3.1
   H2O + O-phosphonato-L-homoserine(2-) → phosphate + L-threonine  (cytosol)
   Genes: 1315308.3.1939.peg

7. L-Threonine Deaminase, EC 4.3.1.19
   L-threonine → 2-Oxobutanoate + Ammonium  (cytosol)
   Genes: 1315308.3.280_1.peg

8. 3-Phospho-D-glycerateNAD+ 2-oxidoreductase, EC 1.1.1.95
   3-Phospho-D-glycerate + NAD+ ⇌ 3-phosphonatooxypyruvate(3-) + H+ + NADH  (cytosol)

9. Phosphoserine Transaminase, EC 2.6.1.52
   3-phosphonatooxypyruvate(3-) + L-glutamate → 2-Oxoglutarate + O-Phospho-L-serine  (cytosol)

10. Phosphoserine Phosphatase (L-Serine), EC 3.1.3.3
   H2O + O-Phospho-L-serine → phosphate + L-serine  (cytosol)
   Genes: 1315308.3.1006_4.peg or 1315308.3.1007_4.peg

11. Glycine Hydroxymethyltransferase, Reversible, EC 2.1.2.1
   L-serine + 5,6,7,8-Tetrahydrofolate ⇌ Glycine + H2O + 5,10-Methylenetetrahydrofolate  (cytosol)
   Genes: 1315308.3.1506.peg

Subsystem: Glycine, serine, alanine, and threonine metabolism